A KEGG organism pathway
Organism: Enterobacter sp. N18-03635 (Prokaryotes > Bacteria > Enterobacteria > Enterobacter)
Derived from the reference map by orthology, which does not show that the pathway is active here.

## Reaction sequence 1
1) D-Fructose 6-phosphate => D-Glucosamine 6-phosphate. L-Glutamine + D-Fructose 6-phosphate <=> L-Glutamate + D-Glucosamine 6-phosphate (R00768, EC 2.6.1.16). Catalysed by glutamine---fructose-6-phosphate transaminase (isomerizing): glmS (ELK40_22565).
2) D-Glucosamine 6-phosphate => alpha-D-Glucosamine 1-phosphate. alpha-D-Glucosamine 1-phosphate <=> D-Glucosamine 6-phosphate (R02060, EC 5.4.2.10). Catalysed by phosphoglucosamine mutase: ELK40_20005.
3) alpha-D-Glucosamine 1-phosphate => N-Acetyl-alpha-D-glucosamine 1-phosphate. Acetyl-CoA + alpha-D-Glucosamine 1-phosphate <=> CoA + N-Acetyl-alpha-D-glucosamine 1-phosphate (R05332, EC 2.3.1.157). Catalysed by bifunctional UDP-N-acetylglucosamine pyrophosphorylase / glucosamine-1-phosphate N-acetyltransferase: glmU (ELK40_22560).
4) N-Acetyl-alpha-D-glucosamine 1-phosphate => UDP-N-acetyl-alpha-D-glucosamine. UTP + N-Acetyl-alpha-D-glucosamine 1-phosphate <=> Diphosphate + UDP-N-acetyl-alpha-D-glucosamine (R00416, EC 2.7.7.23). Catalysed by bifunctional UDP-N-acetylglucosamine pyrophosphorylase / glucosamine-1-phosphate N-acetyltransferase: glmU.
5) UDP-N-acetyl-alpha-D-glucosamine => UDP-N-acetyl-3-(1-carboxyvinyl)-D-glucosamine. Phosphoenolpyruvate + UDP-N-acetyl-alpha-D-glucosamine <=> UDP-N-acetyl-3-(1-carboxyvinyl)-D-glucosamine + Orthophosphate (R00660, EC 2.5.1.7). Catalysed by UDP-N-acetylglucosamine 1-carboxyvinyltransferase: murA (ELK40_20080).
6) UDP-N-acetyl-3-(1-carboxyvinyl)-D-glucosamine => UDP-N-acetylmuramate. UDP-N-acetylmuramate + NAD+ <=> UDP-N-acetyl-3-(1-carboxyvinyl)-D-glucosamine + NADH + H+ (R03191, EC 1.3.1.98). Catalysed by UDP-N-acetylmuramate dehydrogenase: ELK40_21525. Alternatively: UDP-N-acetylmuramate + NADP+ <=> UDP-N-acetyl-3-(1-carboxyvinyl)-D-glucosamine + NADPH + H+ (R03192, EC 1.3.1.98). Catalysed by UDP-N-acetylmuramate dehydrogenase: ELK40_21525.

## Reaction sequence 2
1) Sedoheptulose 7-phosphate <=> D-glycero-beta-D-manno-Heptose 7-phosphate (R05645, EC 5.3.1.28). Catalysed by D-sedoheptulose 7-phosphate isomerase: ELK40_04950.
2) D-glycero-beta-D-manno-Heptose 7-phosphate => D-glycero-beta-D-manno-Heptose 1,7-bisphosphate. ATP + D-glycero-beta-D-manno-Heptose 7-phosphate <=> ADP + D-glycero-beta-D-manno-Heptose 1,7-bisphosphate (R05646, EC 2.7.1.167). Catalysed by D-beta-D-heptose 7-phosphate kinase / D-beta-D-heptose 1-phosphate adenosyltransferase: hldE (ELK40_19445).
3) D-glycero-beta-D-manno-Heptose 1,7-bisphosphate => D-glycero-beta-D-manno-Heptose 1-phosphate. D-glycero-beta-D-manno-Heptose 1,7-bisphosphate + H2O <=> D-glycero-beta-D-manno-Heptose 1-phosphate + Orthophosphate (R05647, EC 3.1.3.82). Catalysed by D-glycero-D-manno-heptose 1,7-bisphosphate phosphatase: ELK40_04815.
4) D-glycero-beta-D-manno-Heptose 1-phosphate => ADP-D-glycero-beta-D-manno-heptose. ATP + D-glycero-beta-D-manno-Heptose 1-phosphate <=> Diphosphate + ADP-D-glycero-beta-D-manno-heptose (R05644, EC 2.7.7.70). Catalysed by D-beta-D-heptose 7-phosphate kinase / D-beta-D-heptose 1-phosphate adenosyltransferase: hldE.
5) ADP-D-glycero-beta-D-manno-heptose <=> ADP-L-glycero-beta-D-manno-heptose (R05176, EC 5.1.3.20). Catalysed by ADP-L-glycero-D-manno-heptose 6-epimerase: ELK40_01360.

## Reaction sequence 3
1) D-Ribulose 5-phosphate => D-Arabinose 5-phosphate. D-Arabinose 5-phosphate <=> D-Ribulose 5-phosphate (R01530, EC 5.3.1.13). Catalysed by arabinose-5-phosphate isomerase: kdsD (ELK40_20120).
2) D-Arabinose 5-phosphate => 3-Deoxy-D-manno-octulosonate 8-phosphate. 3-Deoxy-D-manno-octulosonate 8-phosphate + Orthophosphate <=> Phosphoenolpyruvate + D-Arabinose 5-phosphate + H2O (R03254, EC 2.5.1.55). Catalysed by 2-dehydro-3-deoxyphosphooctonate aldolase (KDO 8-P synthase): kdsA (ELK40_13315).
3) 3-Deoxy-D-manno-octulosonate 8-phosphate => 3-Deoxy-D-manno-octulosonate. 3-Deoxy-D-manno-octulosonate 8-phosphate + H2O <=> 3-Deoxy-D-manno-octulosonate + Orthophosphate (R03350, EC 3.1.3.45). Catalysed by 3-deoxy-D-manno-octulosonate 8-phosphate phosphatase (KDO 8-P phosphatase): kdsC (ELK40_20125).
4) 3-Deoxy-D-manno-octulosonate => CMP-3-deoxy-D-manno-octulosonate. CTP + 3-Deoxy-D-manno-octulosonate <=> Diphosphate + CMP-3-deoxy-D-manno-octulosonate (R03351, EC 2.7.7.38). Catalysed by 3-deoxy-manno-octulosonate cytidylyltransferase (CMP-KDO synthetase): ELK40_08040.

## Reaction sequence 4
1) UDP-glucose => UDP-glucuronate. UDP-glucose + H2O + 2 NAD+ <=> UDP-glucuronate + 2 NADH + 2 H+ (R00286, EC 1.1.1.22). Catalysed by UDPglucose 6-dehydrogenase: ELK40_14835.
2) UDP-glucuronate => UDP-L-Ara4O. UDP-glucuronate + NAD+ <=> UDP-L-Ara4O + CO2 + NADH + H+ (R07658, EC 1.1.1.305). Catalysed by UDP-4-amino-4-deoxy-L-arabinose formyltransferase / UDP-glucuronic acid dehydrogenase (UDP-4-keto-hexauronic acid decarboxylating): arnA (ELK40_21280).
3) UDP-L-Ara4O => UDP-L-Ara4N. UDP-L-Ara4O + L-Glutamate <=> UDP-L-Ara4N + 2-Oxoglutarate (R07659, EC 2.6.1.87). Catalysed by UDP-4-amino-4-deoxy-L-arabinose-oxoglutarate aminotransferase: ELK40_21290.
4) UDP-L-Ara4N => UDP-L-Ara4FN. 10-Formyltetrahydrofolate + UDP-L-Ara4N <=> Tetrahydrofolate + UDP-L-Ara4FN (R07660, EC 2.1.2.13). Catalysed by UDP-4-amino-4-deoxy-L-arabinose formyltransferase / UDP-glucuronic acid dehydrogenase (UDP-4-keto-hexauronic acid decarboxylating): arnA.
5) UDP-L-Ara4FN => Undecaprenyl phosphate alpha-L-Ara4FN. UDP-L-Ara4FN + di-trans,poly-cis-Undecaprenyl phosphate <=> Undecaprenyl phosphate alpha-L-Ara4FN + UDP (R07661, EC 2.4.2.53). Catalysed by undecaprenyl-phosphate 4-deoxy-4-formamido-L-arabinose transferase: ELK40_21285.
6) Undecaprenyl phosphate alpha-L-Ara4FN => Undecaprenyl phosphate alpha-L-Ara4N. Undecaprenyl phosphate alpha-L-Ara4FN + H2O <=> Undecaprenyl phosphate alpha-L-Ara4N + Formate (R07662, EC 3.5.1.-). Catalysed by undecaprenyl phosphate-alpha-L-ara4FN deformylase: ELK40_21275.

## Reaction sequence 5
1) D-Glucose 1-phosphate => dTDP-glucose. dTTP + D-Glucose 1-phosphate <=> Diphosphate + dTDP-glucose (R02328, EC 2.7.7.24). Catalysed by glucose-1-phosphate thymidylyltransferase: rfbA (ELK40_14900).
2) dTDP-glucose => dTDP-4-oxo-6-deoxy-D-glucose. dTDP-glucose <=> dTDP-4-oxo-6-deoxy-D-glucose + H2O (R06513, EC 4.2.1.46). Catalysed by dTDP-glucose 4,6-dehydratase: rfbB (ELK40_14905).
3) dTDP-4-oxo-6-deoxy-D-glucose => dTDP-4-amino-4,6-dideoxy-D-galactose. dTDP-4-amino-4,6-dideoxy-D-galactose + 2-Oxoglutarate <=> dTDP-4-oxo-6-deoxy-D-glucose + L-Glutamate (R04438, EC 2.6.1.59). Catalysed by dTDP-4-amino-4,6-dideoxygalactose transaminase: ELK40_21830.
4) dTDP-4-amino-4,6-dideoxy-D-galactose => dTDP-4-acetamido-4,6-dideoxy-alpha-D-galactose. Acetyl-CoA + dTDP-4-amino-4,6-dideoxy-D-galactose <=> CoA + dTDP-4-acetamido-4,6-dideoxy-alpha-D-galactose (R10142, EC 2.3.1.210). Catalysed by dTDP-4-amino-4,6-dideoxy-D-galactose acyltransferase: ELK40_21835.

## Reaction sequence 6
1) alpha-D-Glucose => alpha-D-Glucose 6-phosphate. ATP + alpha-D-Glucose <=> ADP + alpha-D-Glucose 6-phosphate (R01786, EC 2.7.1.2). Catalysed by glucokinase: ELK40_16330.
2) alpha-D-Glucose 6-phosphate => D-Glucose 1-phosphate. D-Glucose 1-phosphate <=> alpha-D-Glucose 6-phosphate (R00959, EC 5.4.2.2). Catalysed by phosphoglucomutase: ELK40_06830.
3) D-Glucose 1-phosphate => UDP-glucose. UTP + D-Glucose 1-phosphate <=> Diphosphate + UDP-glucose (R00289, EC 2.7.7.9). Catalysed by UTP--glucose-1-phosphate uridylyltransferase: galU (ELK40_13160), galF (ELK40_14910).

## Reaction sequence 7
1) D-Fructose 6-phosphate <=> D-Mannose 6-phosphate. D-Mannose 6-phosphate <=> D-Fructose 6-phosphate (R00772, EC 5.3.1.8). Catalysed by mannose-6-phosphate isomerase: ELK40_10075.
2) D-Mannose 6-phosphate <=> D-Mannose 1-phosphate (R01818, EC 5.4.2.8). Catalysed by phosphomannomutase: ELK40_14845, ELK40_14940.
3) D-Mannose 1-phosphate => GDP-mannose. GTP + D-Mannose 1-phosphate <=> Diphosphate + GDP-mannose (R00885, EC 2.7.7.13). Catalysed by mannose-1-phosphate guanylyltransferase: ELK40_14850, ELK40_14945.

## Reaction sequence 8
1) alpha-D-Galactose => alpha-D-Galactose 1-phosphate. ATP + alpha-D-Galactose <=> ADP + alpha-D-Galactose 1-phosphate (R01092, EC 2.7.1.6). Catalysed by galactokinase: ELK40_07075.
2) alpha-D-Galactose 1-phosphate => UDP-alpha-D-galactose. UDP-glucose + alpha-D-Galactose 1-phosphate <=> D-Glucose 1-phosphate + UDP-alpha-D-galactose (R00955, EC 2.7.7.12). Catalysed by UDPglucose--hexose-1-phosphate uridylyltransferase: galT (ELK40_07080).

## Reaction sequence 9
1) GDP-mannose => GDP-4-dehydro-6-deoxy-D-mannose. GDP-mannose <=> GDP-4-dehydro-6-deoxy-D-mannose + H2O (R00888, EC 4.2.1.47). Catalysed by GDPmannose 4,6-dehydratase: gmd (ELK40_14965).
2) GDP-4-dehydro-6-deoxy-D-mannose => GDP-L-fucose. GDP-L-fucose + NADP+ <=> GDP-4-dehydro-6-deoxy-D-mannose + NADPH + H+ (R05692, EC 1.1.1.271). Catalysed by GDP-L-fucose synthase: ELK40_14960.

## Reaction sequence 10
1) UDP-N-acetyl-alpha-D-glucosamine <=> UDP-N-acetyl-D-mannosamine (R00420, EC 5.1.3.14). Catalysed by UDP-N-acetylglucosamine 2-epimerase (non-hydrolysing): ELK40_21845.
2) UDP-N-acetyl-D-mannosamine => UDP-N-acetyl-D-mannosaminouronate. UDP-N-acetyl-D-mannosamine + 2 NAD+ + H2O <=> UDP-N-acetyl-D-mannosaminouronate + 2 NADH + 2 H+ (R03317, EC 1.1.1.336). Catalysed by UDP-N-acetyl-D-mannosaminuronic acid dehydrogenase: ELK40_21840.

## Reaction sequence 11 (genes listed for only part of it)
1) Sedoheptulose 7-phosphate <=> D-glycero-alpha-D-manno-Heptose 7-phosphate (R09769, EC 5.3.1.28). Catalysed by D-sedoheptulose 7-phosphate isomerase: ELK40_04950.
2) D-glycero-alpha-D-manno-Heptose 7-phosphate => D-glycero-alpha-D-manno-Heptose 1,7-bisphosphate. Reaction R09770. No gene is listed for this step.
3) D-glycero-alpha-D-manno-Heptose 1,7-bisphosphate => D-glycero-alpha-D-manno-Heptose 1-phosphate. D-glycero-alpha-D-manno-Heptose 1,7-bisphosphate + H2O <=> D-glycero-alpha-D-manno-Heptose 1-phosphate + Orthophosphate (R09771, EC 3.1.3.83). Catalysed by D-glycero-D-manno-heptose 1,7-bisphosphate phosphatase: ELK40_04815.
4) D-glycero-alpha-D-manno-Heptose 1-phosphate => GDP-D-glycero-alpha-D-manno-heptose. Reaction R09772. No gene is listed for this step.

## Further reactions
dTDP-4-oxo-6-deoxy-D-glucose <=> dTDP-4-dehydro-beta-L-rhamnose (R06514, EC 5.1.3.13). Catalysed by dTDP-4-dehydrorhamnose 3,5-epimerase: rfbC (ELK40_14895).
1,6-Anhydro-N-acetyl-beta-muramate => N-Acetylmuramic acid 6-phosphate. ATP + 1,6-Anhydro-N-acetyl-beta-muramate + H2O <=> ADP + N-Acetylmuramic acid 6-phosphate (R12755, EC 2.7.1.170). Catalysed by anhydro-N-acetylmuramic acid kinase: ELK40_09945.
N-Acetyl-D-glucosamine => N-Acetyl-D-glucosamine 6-phosphate. ATP + N-Acetyl-D-glucosamine <=> ADP + N-Acetyl-D-glucosamine 6-phosphate (R01201, EC 2.7.1.59). Catalysed by N-acetylglucosamine kinase: ELK40_09070.
UDP-glucuronate <=> UDP-D-galacturonate (R01385, EC 5.1.3.6). Catalysed by UDP-glucuronate 4-epimerase: ELK40_14830.
UDP-glucose <=> UDP-alpha-D-galactose (R00291, EC 5.1.3.2). Catalysed by UDP-glucose 4-epimerase: galE (ELK40_07085).
D-Glucose 1-phosphate => ADP-glucose. ATP + D-Glucose 1-phosphate <=> Diphosphate + ADP-glucose (R00948, EC 2.7.7.27). Catalysed by glucose-1-phosphate adenylyltransferase: glgC (ELK40_21115).
alpha-D-Glucose 6-phosphate <=> D-Fructose 6-phosphate (R13199, EC 5.3.1.9). Catalysed by glucose-6-phosphate isomerase: ELK40_02000.
D-Fructose => D-Fructose 6-phosphate. ATP + D-Fructose <=> ADP + D-Fructose 6-phosphate (R00760, EC 2.7.1.4). Catalysed by fructokinase: ELK40_05330, ELK40_11730.

Name of this pathway: Biosynthesis of nucleotide sugars - Enterobacter sp. N18-03635
KEGG pathway enb01250
Class: Pathway map

## Modules complete in this genome
CMP-KDO biosynthesis, ribulose-5P => CMP-KDO (M00063)
ADP-LDmanHep biosynthesis, sedoheptulose-7P => ADP-LDmanHep (M00064)
UDP-Glc biosynthesis, Glc => UDP-Glc (M00549)
Und-P-alpha-L-Ara4N biosynthesis, UDP-Glc => UDP-L-Ara4FN => Und-P-alpha-L-Ara4N (M00761)
UDP-Gal biosynthesis, Gal => UDP-Gal (M00554)
UDP-GlcNAc biosynthesis, prokaryotes, Fru-6P => UDP-GlcNAc (M00909)
UDP-MurNAc biosynthesis, Fru-6P => UDP-MurNAc (M00995)
GDP-L-Fuc biosynthesis, GDP-Man => GDP-L-Fuc (M01016)
UDP-GlcA/GalA biosynthesis, UDP-Glc => UDP-GlcA => UDP-GalA (M00999)
UDP-ManNAcA biosynthesis, UDP-GlcNAc => UDP-ManNAcA (M01014)
dTDP-D-Fuc4NAc biosynthesis, Glc-1P => dTDP-D-Fuc4NAc (M01025)
GDP-Man biosynthesis, Fru-6P => GDP-Man (M01000)
